One subsystem of B22L (wtscott31/megasphaera-mjr8396c-gem), a genome-scale metabolic model of an organism or community that the file does not name: 27 reactions and 4 genes.

reaction | equation | compartment | EC | gene rule | PMID
(S)-Malate:oxygen oxidoreductase | O2 + L-Malate -> H2O2 + Oxaloacetate | cytosol | 1.1.5.4 | - | -
acetyl-CoA:oxaloacetate C-acetyltransferase (thioester-hydrolysing) | H2O + Acetyl-CoA + Oxaloacetate -> H+ + CoA + Citrate | cytosol | 2.3.3.3, 2.3.3.16, 2.3.3.1 | NZ_CP007443_1_481 | -
citrate hydroxymutase | Citrate <-> Isocitrate | cytosol | 4.2.1.3 | NZ_CP007443_1_1113 | -
Isocitrate:NADP+ oxidoreductase (decarboxylating) | NADP + Isocitrate -> CO2 + NADPH + 2-Oxoglutarate | cytosol | 1.1.1.42 | NZ_CP007443_1_832 | -
Isocitrate:NADP+ oxidoreductase (decarboxylating) | NADP + Isocitrate <-> H+ + NADPH + Oxalosuccinate | cytosol | 1.1.1.42 | NZ_CP007443_1_832 | -
oxalosuccinate carboxy-lyase (2-oxoglutarate-forming) | H+ + Oxalosuccinate -> CO2 + 2-Oxoglutarate | cytosol | 1.1.1.42 | NZ_CP007443_1_832 | -
Isocitrate:NADP+ oxidoreductase | NADP + D-threo-Isocitric acid <-> H+ + NADPH + Oxalosuccinate | cytosol | 1.1.1.42 | NZ_CP007443_1_832 | -
Isocitrate:NADP+ oxidoreductase | NADP + D-erythro-Isocitric acid <-> H+ + NADPH + Oxalosuccinate | cytosol | 1.1.1.42 | NZ_CP007443_1_832 | -
isocitrate hydro-lyase (cis-aconitate-forming) | Isocitrate <-> H2O + cis-Aconitate | cytosol | 4.2.1.3 | NZ_CP007443_1_1113 | -
citrate hydro-lyase (cis-aconitate-forming) | Citrate <-> H2O + cis-Aconitate | cytosol | 4.2.1.3 | NZ_CP007443_1_1113 | -
isocitrate hydro-lyase (cis-aconitate-forming) | D-threo-Isocitric acid <-> H2O + cis-Aconitate | cytosol | 4.2.1.3 | NZ_CP007443_1_1113 | -
isocitrate hydro-lyase (cis-aconitate-forming) | D-erythro-Isocitric acid <-> H2O + cis-Aconitate | cytosol | 4.2.1.3 | NZ_CP007443_1_1113 | -
citrate hydroxymutase | Citrate <-> D-threo-Isocitric acid | cytosol | 4.2.1.3 | NZ_CP007443_1_1113 | -
Isocitrate:NADP+ oxidoreductase (decarboxylating) | NADP + D-threo-Isocitric acid -> CO2 + NADPH + 2-Oxoglutarate | cytosol | 1.1.1.42 | NZ_CP007443_1_832 | -
citrate hydroxymutase | Citrate <-> D-erythro-Isocitric acid | cytosol | 4.2.1.3 | NZ_CP007443_1_1113 | -
Isocitrate:NADP+ oxidoreductase (decarboxylating) | NADP + D-erythro-Isocitric acid -> CO2 + NADPH + 2-Oxoglutarate | cytosol | 1.1.1.42 | NZ_CP007443_1_832 | -
(S)-malate hydro-lyase (fumarate-forming) | L-Malate <-> H2O + Fumarate | cytosol | 4.2.1.2 | - | -
fumarate reductase | Fumarate + Menaquinol 8 -> Succinate + Menaquinone 8 | cytosol | 1.3.5.1 | NZ_CP007443_1_614 | -
fumarate reductase complex (i.e. FRD, involved in anaerobic respiration, repressed in aerobic respiration) | Succinate + Ubiquinone-8 -> Fumarate + Ubiquinol-8 | cytosol | 1.3.5.1 | NZ_CP007443_1_614 | -
fumarate reductase | Fumarate + 2-Demethylmenaquinol 8 -> Succinate + 2-Demethylmenaquinone 8 | cytosol | 1.3.5.1 | NZ_CP007443_1_614 | -
Succinic dehydrogenase | Succinate + Ubiquinone-6 -> Fumarate + Ubiquinol-6 | cytosol | 1.3.5.1 | NZ_CP007443_1_614 | -
fumarate reductase | Fumarate + Menaquinol6 -> Succinate + Menaquinone6 | cytosol | 1.3.5.1 | NZ_CP007443_1_614 | -
succinate dehydrogenase (menaquinol 7:0 proton) | Fumarate [cytosol] + mql7 [extracellular space] <-> Succinate [cytosol] + Menaquinone 7 [extracellular space] | several | 1.3.5.1 | NZ_CP007443_1_614 | -
MDH4 | L-Malate + Menaquinone6 -> Oxaloacetate + Menaquinol6 | cytosol | 1.1.5.4 | - | -
succinate dehydrogenase (methylmenaquinol 7: 0proton) | Fumarate [cytosol] + methymenaquinol 7 [extracellular space] -> Succinate [cytosol] + methylmenaquinone 7 [extracellular space] | several | 1.3.5.1 | NZ_CP007443_1_614 | -
Malate dehydrogenase (menaquinone 8 as acceptor) | L-Malate + Menaquinone 8 -> Oxaloacetate + Menaquinol 8 | cytosol | 1.1.5.4 | - | -
FAD-dependent malate dehydrogenase | L-Malate + Ubiquinone-8 -> Oxaloacetate + Ubiquinol-8 | cytosol | 1.1.5.4 | - | -

Genes: NZ_CP007443_1_832, NZ_CP007443_1_481, NZ_CP007443_1_1113, NZ_CP007443_1_614

Subsystem: TCA cycle VII (acetate-producers)